BiGGr 562_63820: Glycine and Serine Metabolism
Organism: Escherichia coli (genome 562.63820)
18 reactions and 20 genes.
The model file names no subsystems; reactions are grouped by the subsystem or pathway that their identifiers have in BiGG, VMH, KEGG or MetaCyc, so a group may be only a fragment of its pathway.

reaction | equation | compartment | EC | gene rule | PMID
L-threonine dehydrogenase | NAD(1-) + L-threonine zwitterion => L-2-amino-3-oxobutanoic acid + hydron + NADH(2-) | cytosol | 1.1.1.103 | NKCNECJK_00104 or NKCNECJK_00134 | -
glycine C-acetyltransferase | acetyl-CoA(4-) + glycine <=> L-2-amino-3-oxobutanoic acid + coenzyme A(4-) | cytosol | 2.3.1.29, 2.3.1.37 | NKCNECJK_00736 | -
(S)-alpha-hydroxyglutarate dehydrogenase | (S)-2-hydroxyglutarate(2-) + NAD(1-) <=> 2-oxoglutarate(2-) + hydron + NADH(2-) | cytosol | 1.1.1.272, 1.1.1.399, 1.1.1. | NKCNECJK_00917 | -
(R)-alpha-hydroxyglutarate dehydrogenase | NAD(1-) + (R)-2-hydroxyglutarate(2-) <=> 2-oxoglutarate(2-) + hydron + NADH(2-) | cytosol | - | NKCNECJK_00917 | -
L-serine dehydrogenase | NADP(3-) + L-serine <=> L-3-oxoalanine zwitterion + hydron + NADPH(4-) | cytosol | 1.1.1.276 | NKCNECJK_02357 | -
D-serine dehydrogenase | NADP(3-) + D-serine <=> L-3-oxoalanine zwitterion + hydron + NADPH(4-) | cytosol | - | NKCNECJK_02357 | -
glycerate kinase | ATP(4-) + D-glycerate => 2-phosphonato-D-glycerate(3-) + ADP(3-) + hydron | cytosol | 2.7.1.165, 2.7.1.31 | NKCNECJK_00598 | -
phospho-L-serine phosphatase (periplasmic) | water + O-phosphonato-L-serine(2-) => hydrogenphosphate + L-serine | periplasm | 3.1.3.3 | NKCNECJK_04301 or NKCNECJK_03527 | -
sarcosine oxidase | water + dioxygen + sarcosine => formaldehyde + glycine + hydrogen peroxide | cytosol | 1.5.3.1 | NKCNECJK_02879 | -
glycine hydroxymethyltransferase, reversible | L-serine + (6S)-5,6,7,8-tetrahydrofolate(2-) <=> glycine + water + (6R)-5,10-methylenetetrahydrofolate(2-) | cytosol | 2.1.2.1 | NKCNECJK_01304 | -
4-hydroxy-L-threonine aldolase | 4-hydroxy-L-threonine <=> (Z)-1,2-ethenediol + glycine | cytosol | - | NKCNECJK_03054 | -
N-methyltryptophan oxidase | 3-(1H-indol-3-yl)-2-(methylamino)propanoic acid + water + dioxygen => formaldehyde + hydrogen peroxide + L-tryptophan zwitterion | cytosol | 1.5.3.2 | NKCNECJK_02879 | -
phosphoglycerate dehydrogenase | 3-phosphonato-D-glycerate(3-) + NAD(1-) => 3-phosphonatooxypyruvate(3-) + hydron + NADH(2-) | cytosol | 1.1.1.95 | NKCNECJK_00917 | -
phosphoserine transaminase | 3-phosphonatooxypyruvate(3-) + L-glutamate(1-) => 2-oxoglutarate(2-) + O-phosphonato-L-serine(2-) | cytosol | 2.6.1.52 | NKCNECJK_03019 | -
phosphoserine phosphatase (L-serine) | water + O-phosphonato-L-serine(2-) => hydrogenphosphate + L-serine | cytosol | 3.1.3.3 | NKCNECJK_03919 | -
L-serine deaminase | L-serine => ammonium + pyruvate | cytosol | 4.3.1.15, 4.3.1.17, 4.3.1.19 | NKCNECJK_00607 or NKCNECJK_02118 or NKCNECJK_01050 or NKCNECJK_04677 or NKCNECJK_00602 | -
D-serine deaminase | D-serine => ammonium + pyruvate | cytosol | 4.3.1.18 | NKCNECJK_01481 | -
S-2-hydroxyglutarate oxidase | (S)-2-hydroxyglutarate(2-) + dioxygen => 2-oxoglutarate(2-) + hydrogen peroxide | cytosol | - | NKCNECJK_01228 | -